AGORA2 Cutibacterium acnes HL050PA3: genome-scale metabolic model of Cutibacterium acnes HL050PA3 (version 2.01)
AGORA2 reconstructs the metabolism of human-associated microbes: drafts from KBase/ModelSEED refined with the DEMETER pipeline (Heinken et al. 2023, PMID 36658342).

The model has 2373 reactions, 2158 metabolites and 1128 genes. Metabolites by compartment: cytosol 1695, extracellular space 463.

Subsystems (reactions, genes):
- Exchange/demand reaction: 482, 111
- Transport, extracellular: 463, 116
- Drug metabolism: 171, 2
- Glycerophospholipid metabolism: 160, 67
- Fatty acid synthesis: 117, 10
- Nucleotide interconversion: 72, 47
- Cell wall biosynthesis: 52, 27
- Xenobiotics metabolism: 37, 27
- Glycolysis/gluconeogenesis: 34, 54
- Valine, leucine, and isoleucine metabolism: 32, 26
- Folate metabolism: 30, 31
- Vitamin B12 metabolism: 28, 29
- Arginine and proline metabolism: 27, 32
- Reactions with no subsystem: 23, 54
- Pentose phosphate pathway: 22, 29
- Citric acid cycle: 21, 23
- Pyruvate metabolism: 21, 26
- Ubiquinone and other terpenoid-quinone biosynthesis: 20, 9
- Fructose and mannose metabolism: 19, 50
- Histidine metabolism: 19, 23
- Pentose and glucuronate interconversions: 18, 26
- Peptide metabolism: 18, 5
- Flavonoid, isoflavonoid, and polyphenol metabolism: 18, 19
- Terpenoid backbone biosynthesis: 18, 16
- Methionine and cysteine metabolism: 17, 21
- Starch and sucrose metabolism: 17, 23
- Glycine, serine, alanine, and threonine metabolism: 17, 25
- NAD metabolism: 17, 24
- Pyrimidine catabolism: 16, 17
- Aminosugar metabolism: 15, 23
- Lysine metabolism: 14, 16
- Thiamine metabolism: 14, 22
- Purine catabolism: 13, 14
- Miscellaneous: 13, 21
- Vitamin B2 metabolism: 13, 12
- Phenylalanine metabolism: 13, 19
- Alanine and aspartate metabolism: 12, 14
- Propanoate metabolism: 11, 18
- Purine synthesis: 11, 10
- Sphingolipid metabolism: 11, 7
- CoA synthesis: 10, 11
- Tyrosine metabolism: 10, 20
- Vitamin B6 metabolism: 10, 13
- Tryptophan metabolism: 10, 13
- Pyrimidine synthesis: 10, 12
- Heme synthesis: 10, 11
- Inositol phosphate metabolism: 9, 14
- Urea cycle: 9, 10
- Glutamate metabolism: 9, 15
- Biotin metabolism: 8, 6
- Galactose metabolism: 8, 12
- N-glycan degradation: 7, 7
- Glyoxylate and dicarboxylate metabolism: 6, 5
- Beta-alanine metabolism: 6, 8
- Sulfur metabolism: 6, 9
- Glutathione metabolism: 5, 9
- Unassigned: 5, 26
- Fatty acid oxidation: 4, 5
- Nucleotide salvage pathway: 4, 7
- Others: 4, 14
- Phenylpropanoid biosynthesis: 4, 2
- Cholesterol metabolism: 4, 3
- Squalene and cholesterol synthesis: 4, 6
- Zeatin biosynthesis: 3, 3
- Nucleotide sugar metabolism: 3, 5
- Methane metabolism: 3, 2
- Lipopolysaccharide biosynthesis: 3, 4
- Isoquinoline alkaloid biosynthesis: 3, 4
- Aminobenzoate degradation: 2, 5
- Plant polysaccharide degradation: 2, 4
- Butanoate metabolism: 2, 1
- Atrazine degradation: 2, 2
- Oxidative phosphorylation: 2, 6
- Cyanoamino acid metabolism: 2, 5
- Benzoate degradation: 2, 2
- Nicotine degradation: 2, 2
- Bile acid metabolism: 2, 1
- tRNA Charging: 2, 3
- Tetrahydrobiopterin metabolism: 2, 2
- Xylene degradation: 2, 1
- Limonene and pinene degradation: 2, 2
- Vitamin A metabolism: 2, 7
- ROS detoxification: 2, 6
- Carbon fixation pathways in prokaryotes: 1, 1
- Polycyclic aromatic hydrocarbon degradation: 1, 1
- Ether lipid metabolism: 1, 1
- Stilbene, coumarine and lignin synthesis: 1, 2
- C5-branched dibasic acid metabolism: 1, 2
- Toluene degradation: 1, 1
- Steroid metabolism: 1, 2
- Alkaloid synthesis: 1, 1
- Heparan sulfate degradation: 1, 2
- Geraniol degradation: 1, 2
- Glycosphingolipid metabolism: 1, 2
- Ascorbate and aldarate metabolism: 1, 1
- Histone phosphorylation: 1, 2
- O-glycan degradation: 1, 1
- Nitrogen metabolism: 1, 1
- Oxalate metabolism: 1, 2
- Carbon fixation in photosynthetic organisms: 1, 1
- Taurine and hypotaurine metabolism: 1, 2
- CoA catabolism: 1, 1
- Bile acid synthesis: 1, 6